One subsystem of model (kaist-sbml/gem), a genome-scale metabolic model of Streptomyces coelicolor A3(2): 20 reactions and 24 genes.

- ATP + (R)-Glycerate -> ADP + D-Glycerate 2-phosphate + H+ in the cytoplasm. glycerate kinase (EC 2.7.1.165, 2.7.1.31), encoded by SCO2145 or SCO6466.
- NAD+ + 3-Phospho-D-glycerate -> 3-Phosphohydroxypyruvate + H+ + NADH in the cytoplasm. phosphoglycerate dehydrogenase (EC 1.1.1.95), encoded by SCO5515.
- 3-Phosphohydroxypyruvate + L-Glutamate -> 2-Oxoglutarate + O-Phospho-L-serine in the cytoplasm. phosphoserine transaminase (EC 2.6.1.52), encoded by SCO4366.
- O-Phospho-L-serine + H2O -> Phosphate + L-Serine in the cytoplasm. phosphoserine phosphatase (L-serine) (EC 3.1.3.3), encoded by SCO1808.
- 5,6,7,8-Tetrahydrofolate + L-Serine -> 5,10-Methylenetetrahydrofolate + H2O + Glycine in the cytoplasm. glycine hydroxymethyltransferase, encoded by SCO4837 or SCO5470 or SCO5364.
- Glycine + Acetyl-CoA <-> CoA + L-2-Amino-3-oxobutanoate in the cytoplasm. glycine C-acetyltransferase (EC 2.3.1.29, 2.3.1.37), encoded by SCO6800.
- H+ + L-2-Amino-3-oxobutanoate -> CO2 + Aminoacetone in the cytoplasm. L-2-amino-3-oxobutanoate decarboxylation (spontaneous) (EC 1.1.1.381), spontaneous (no gene).
- L-Serine -> Ammonium + Pyruvate in the cytoplasm. L-serine deaminase (EC 4.3.1.15, 4.3.1.17, 4.3.1.19), encoded by SCO0821 or SCO4962 or SCO5469.
- L-Aspartate + ATP <-> 4-Phospho-L-aspartate + ADP in the cytoplasm. aspartate kinase (EC 2.7.2.4), encoded by SCO3615.
- NADP+ + Phosphate + L-Aspartate 4-semialdehyde <-> NADPH + 4-Phospho-L-aspartate + H+ in the cytoplasm. aspartate-semialdehyde dehydrogenase (EC 1.2.1.11), encoded by SCO2640 or SCO3614.
- L-Homoserine + NADP+ <-> L-Aspartate 4-semialdehyde + NADPH + H+ in the cytoplasm. homoserine dehydrogenase (NADPH) (EC 1.1.1.3), encoded by SCO0420 or SCO5354.
- L-Homoserine + ATP -> ADP + O-Phospho-L-homoserine + H+ in the cytoplasm. homoserine kinase (EC 2.7.1.39), encoded by SCO5356.
- O-Phospho-L-homoserine + H2O -> L-Threonine + Phosphate in the cytoplasm. threonine synthase (EC 4.2.3.1), encoded by SCO4293 or SCO5355.
- NAD+ + L-Threonine -> NADH + L-2-Amino-3-oxobutanoate + H+ in the cytoplasm. L-threonine dehydrogenase (EC 1.1.1.103), encoded by SCO6799.
- L-Threonine -> Glycine + Acetaldehyde in the cytoplasm. Threonine aldolase, encoded by SCO1087 or SCO4837 or SCO5470 or SCO5364.
- L-Threonine -> Ammonium + 2-Oxobutanoate in the cytoplasm. L-threonine deaminase (EC 4.3.1.19), encoded by SCO0821 or SCO4962.
- L-Allo-threonine -> Glycine + Acetaldehyde in the cytoplasm. L-allo-Threonine Aldolase, encoded by SCO1087 or SCO4837 or SCO5470 or SCO5364.
- NAD+ + Choline -> NADH + Betaine aldehyde + H+ in the cytoplasm. choline dehydrogenase (EC 1.1.1, 1.1.1.1), encoded by SCO4829.
- NAD+ + Betaine aldehyde + H2O -> Glycine betaine + 2 H+ + NADH in the cytoplasm. betaine-aldehyde dehydrogenase (EC 1.2.1.8), encoded by SCO4828.
- Betaine aldehyde + H2O + NADP+ -> NADPH + Glycine betaine + 2 H+ in the cytoplasm. betaine-aldehyde dehydrogenase (EC 1.2.1.8), encoded by SCO4828.

Subsystem: Glycine, serine and threonine metabolism